De Novo Triacylglycerol Biosynthesis TG(16:1(9Z)/20:5(5Z,8Z,11Z,14Z,17Z)/20:3(8Z,11Z,14Z)) (SMP0032914, PW033816)

Organism: Homo sapiens
Category: Metabolite Pathway / Metabolic

Description:
A triglyceride (TG, triacylglycerol, TAG, or triacylglyceride) is an ester derived from glycerol and three fatty acids. Triglycerides are the main constituents of body fat in humans and other animals, as well as vegetable fat. They are also present in the blood to enable the bidirectional transference of adipose fat and blood glucose from the liver, and are a major component of human skin oils. (Wikipedia) De novo biosynthesis of triglycerides is also known as the phosphatidic acid pathway, and it is mainly associated with the liver and adipose tissue. All membrane-localized enzymes are coloured dark green in the image. First, dihydroxyacetone phosphate (or glycerone phosphate) from glycolysis is used by the cytosolic enzyme glycerol-3-phosphate dehydrogenase [NAD(+)] to synthesize sn-glycerol 3-phosphate. Second, the mitochondrial outer membrane enzyme glycerol-3-phosphate acyltransferase esterifies an acyl-group to the sn-1 position of sn-glycerol 3-phosphate to form 1-acyl-sn-glycerol 3-phosphate (lysophosphatidic acid or LPA). The next three steps are localized to the endoplasmic reticulum membrane. The enzyme 1-acyl-sn-glycerol-3-phosphate acyltransferase converts LPA into phosphatidic acid (1,2-diacyl-sn-glycerol 3-phosphate) by esterifying an acyl-group to the sn-2 position of the glycerol backbone. Next, magnesium-dependent phosphatidate phosphatase catalyzes the conversion of phosphatidic acid into diacylglycerol. Last, the enzyme diacylglycerol O-acyltransferase synthesizes triacylglycerol from diacylglycerol and a fatty acyl-CoA.

Steps:
1. NADH + Dihydroxyacetone phosphate + Hydrogen Ion => NAD + Glycerol 3-phosphate; catalysed by Glycerol-3-phosphate dehydrogenase [NAD(+)], cytoplasmic (GPD1)
2. Palmitoleyl-CoA + Glycerol 3-phosphate => Coenzyme A + LPA(16:1(9Z)/0:0); catalysed by Glycerol-3-phosphate acyltransferase 1, mitochondrial (GPAM)
3. Eicosapentaenoyl-CoA + LPA(16:1(9Z)/0:0) => Coenzyme A + PA(16:1(9Z)/20:5(5Z,8Z,11Z,14Z,17Z)); catalysed by 1-acyl-sn-glycerol-3-phosphate acyltransferase alpha (AGPAT1)
4. Water + PA(16:1(9Z)/20:5(5Z,8Z,11Z,14Z,17Z)) => DG(16:1(9Z)/20:5(5Z,8Z,11Z,14Z,17Z)/0:0) + Phosphate; catalysed by Phosphatidate phosphatase LPIN1 (LPIN1)
5. Dihomo-gamma-Linolenoyl-CoA + DG(16:1(9Z)/20:5(5Z,8Z,11Z,14Z,17Z)/0:0) => Coenzyme A + TG(16:1(9Z)/20:5(5Z,8Z,11Z,14Z,17Z)/20:3(8Z,11Z,14Z)); catalysed by Diacylglycerol O-acyltransferase 1 (DGAT1)

Linked pathways:
Glycolysis via Dihydroxyacetone phosphate

Proteins:
Glycerol-3-phosphate acyltransferase 1, mitochondrial (GPAM, Q9HCL2); Glycerol-3-phosphate dehydrogenase [NAD(+)], cytoplasmic (GPD1, P21695); 1-acyl-sn-glycerol-3-phosphate acyltransferase alpha (AGPAT1, Q99943); Diacylglycerol O-acyltransferase 1 (DGAT1, O75907); Phosphatidate phosphatase LPIN1 (LPIN1, Q14693)

Metabolites:
Coenzyme A; DG(16:1(9Z)/20:5(5Z,8Z,11Z,14Z,17Z)/0:0); Dihomo-gamma-Linolenoyl-CoA; Dihydroxyacetone phosphate; Eicosapentaenoyl-CoA; Glycerol 3-phosphate; Hydrogen Ion; LPA(16:1(9Z)/0:0); NAD; NADH; PA(16:1(9Z)/20:5(5Z,8Z,11Z,14Z,17Z)); Palmitoleyl-CoA; Phosphate; TG(16:1(9Z)/20:5(5Z,8Z,11Z,14Z,17Z)/20:3(8Z,11Z,14Z)); Water

References:
PMID 18238778, PMID 21873652, PMID 16214399, PMID 8944226, PMID 24549054, PMID 7772607, PMID 14702039, PMID 17974005